glycolysis V (Pyrococcus) in an organism that the file does not name
Subsystem of halo_metacyc_kegg (Halo-GEM), a genome-scale metabolic model of an organism that the file does not name. It holds 7 reactions and 9 genes.

- 2-phospho-D-glycerate <=> phosphoenolpyruvate + H2O in the system. phosphoglycerate enolase;phosphopyruvate hydratase (EC 4.2.1.11), encoded by TD01GL000733.
- ATP + pyruvate + H2O <=> AMP + phosphoenolpyruvate + 2 H+ + phosphate in the system. phosphoenolpyruvate synthetase;pyruvate, water dikinase (EC 2.7.9.2), encoded by TD01GL001683.
- ADP + phosphoenolpyruvate + H+ => ATP + pyruvate in the system. pyruvate kinase (EC 2.7.1.40), encoded by TD01GL001411 or TD01GL003014.
- 2-phospho-D-glycerate <=> 3-phospho-D-glycerate in the system. 2,3-bisphosphoglycerate-independent phosphoglycerate mutase;2,3-bisphosphoglycerate-dependent phosphoglycerate mutase;cofactor-independent phosphoglycerate mutase (EC 5.4.2.12), encoded by TD01GL000030.
- D-glucose-6-phosphate <=> beta-D-fructofuranose 6-phosphate in the system. glucose-6-phosphate isomerase;phosphoglucose isomerase;phosphohexose isomerase;glucose 6-phosphate isomerase;Glucose-6-phosphate isomerase (EC 5.3.1.9), encoded by TD01GL001404 or TD01GL002404.
- beta-D-fructose 1,6-bisphosphate <=> glycerone phosphate + D-glyceraldehyde 3-phosphate in the system. fructose-1,6-bisphosphate aldolase;D-fructose-1,6-bisphosphate D-glyceraldehyde-3-phosphate-lyase (glycerone-phosphate-forming);fructose bisphosphate aldolase;fructose-bisphosphate aldolase;D-fructose 1,6-bisphosphate aldolase (EC 4.1.2.13), encoded by TD01GL000048.
- D-glyceraldehyde 3-phosphate <=> glycerone phosphate in the system. triosephosphate isomerase;D-glyceraldehyde-3-phosphate aldose-ketose-isomerase;triose phosphate isomerase;triose-phosphate isomerase (EC 5.3.1.1), encoded by TD01GL000357.